One subsystem of iJL208 with inactive CHTNDAe (jclachance/iJL208), a genome-scale metabolic model of an organism or community that the file does not name: 12 reactions and 15 genes.

1. dihydroxyacetone kinase, EC 2.7.1.29
   ATP + Dihydroxyacetone → ADP + Dihydroxyacetone phosphate + H+  (cytosol)
   Genes: Mfl229 Closed in the default model.

2. fructose-bisphosphate aldolase, EC 4.1.2.13
   D-Fructose 1,6-bisphosphate ⇌ Dihydroxyacetone phosphate + Glyceraldehyde 3-phosphate  (cytosol)
   Genes: Mfl644

3. triose-phosphate isomerase, EC 5.3.1.1
   Dihydroxyacetone phosphate ⇌ Glyceraldehyde 3-phosphate  (cytosol)
   Genes: tpiA [Mfl504]

4. glyceraldehyde-3-phosphate dehydrogenase, EC 1.2.1.12, 1.2.1.59
   Glyceraldehyde 3-phosphate + Nicotinamide adenine dinucleotide + Phosphate ⇌ 3-Phospho-D-glyceroyl phosphate + H+ + Nicotinamide adenine dinucleotide - reduced  (cytosol)
   Genes: Mfl578

5. phosphoglycerate kinase, EC 2.7.2.3
   3-Phospho-D-glycerate + ATP ⇌ 3-Phospho-D-glyceroyl phosphate + ADP  (cytosol)
   Genes: pgk [Mfl577]

6. glyceraldehyde-3-phosphate dehydrogenase (NADP)
   Glyceraldehyde 3-phosphate + H2O + Nicotinamide adenine dinucleotide phosphate ⇌ 3-Phospho-D-glycerate + 2 H+ + Nicotinamide adenine dinucleotide phosphate - reduced  (cytosol)
   Genes: putA [Mfl259]

7. phosphoglycerate mutase, EC 5.4.2.1, 5.4.2.11, 5.4.2.12
   D-Glycerate 2-phosphate ⇌ 3-Phospho-D-glycerate  (cytosol)
   Genes: Mfl502

8. enolase, EC 4.2.1.11
   D-Glycerate 2-phosphate ⇌ H2O + Phosphoenolpyruvate  (cytosol)
   Genes: eno [Mfl468]

9. hexokinase (D-glucose:ATP), EC 2.7.1.1, 2.7.1.2
   ATP + D-Glucose → ADP + D-Glucose 6-phosphate + H+  (cytosol)
   Genes: Mfl497

10. glucose-6-phosphate isomerase, EC 5.3.1.9
   D-Glucose 6-phosphate ⇌ D-Fructose 6-phosphate  (cytosol)
   Genes: pgi [Mfl254]

11. phosphofructokinase, EC 2.7.1.11
   ATP + D-Fructose 6-phosphate → ADP + D-Fructose 1,6-bisphosphate + H+  (cytosol)
   Genes: pfkA [Mfl174]

12. pyruvate dehydrogenase, EC 1.2.1, 1.2.1.51, 1.2.4.1
   Coenzyme A + Nicotinamide adenine dinucleotide + Pyruvate → Acetyl-CoA + CO2 + Nicotinamide adenine dinucleotide - reduced  (cytosol)
   Genes: Mfl041 and Mfl042 and (Mfl039 and Mfl040)

Genes: Mfl229, eno, Mfl644, Mfl578, putA, Mfl497, Mfl041, Mfl042, Mfl039, Mfl040, pfkA, pgi, pgk, Mfl502, tpiA

Subsystem: Glycolysis/Gluconeogenesis